Transport in Candidatus Phosphitivorax anaerolimi
Subsystem of 1918507.0 (lanl/friendlyNets), a genome-scale metabolic model of Candidatus Phosphitivorax anaerolimi. It holds 89 reactions and 58 genes.
The model file names no subsystems; reactions are grouped by the subsystem or pathway that their identifiers have in BiGG, VMH, KEGG or MetaCyc, so a group may be only a fragment of its pathway.

reaction | equation | compartment | EC | gene rule | PMID
rxn05561_c0: Transport of dicarboxylates, extracellular | H+ [extracellular space] + Fumarate [extracellular space] <=> Fumarate [cytosol] + H+ [cytosol] | several | 2.A.56.-.- | MDA3785838.1 | -
rxn05654_c0: Transport of succinate, extracellular | Succinate [extracellular space] + H+ [extracellular space] <=> Succinate [cytosol] + H+ [cytosol] | several | 2.A.56.-.- | MDA3785838.1 | -
rxn10344_c0: Lead (Pb+2) ABC transporter | Pb [cytosol] + H2O [cytosol] + ATP [cytosol] => Pb [extracellular space] + ADP [cytosol] + Phosphate [cytosol] + H+ [cytosol] | several | - | MDA3785998.1 or MDA3785827.1 | -
rxn11268_c0: phosphate ABC transporter permease protein | PPi [cytosol] + H+ [cytosol] => PPi [extracellular space] + H+ [extracellular space] | several | - | MDA3785781.1 | -
rxn05647_c0: salicin transport via PEP:Pyr PTS | Phosphoenolpyruvate [cytosol] + Salicin [extracellular space] <=> Salicin-6P [cytosol] + Pyruvate [cytosol] | several | - | MDA3785948.1 | -
rxn05569_c0: D-glucosamine transport via PEP:Pyr PTS | GLUM [extracellular space] + Phosphoenolpyruvate [cytosol] <=> D-Glucosamine phosphate [cytosol] + Pyruvate [cytosol] | several | - | MDA3785948.1 | -
rxn05560_c0: D-fructose transport via PEP:Pyr PTS | D-Fructose [extracellular space] + Phosphoenolpyruvate [cytosol] <=> D-fructose-1-phosphate [cytosol] + Pyruvate [cytosol] | several | - | MDA3785948.1 | -
rxn05617_c0: mannitol transport via PEP:Pyr PTS | D-Mannitol [extracellular space] + Phosphoenolpyruvate [cytosol] <=> D-mannitol-1-phosphate [cytosol] + Pyruvate [cytosol] | several | - | MDA3785948.1 | -
rxn05607_c0: maltose transport via PEP:Pyr PTS | Maltose [extracellular space] + Phosphoenolpyruvate [cytosol] <=> maltose-6-phosphate [cytosol] + Pyruvate [cytosol] | several | - | MDA3785948.1 | -
rxn05655_c0: sucrose transport via PEP:Pyr PTS | Sucrose [extracellular space] + Phosphoenolpyruvate [cytosol] <=> 6-Phosphosucrose [cytosol] + Pyruvate [cytosol] | several | - | MDA3785948.1 | -
rxn05567_c0: Galactitol transport via PEP:Pyr PTS | Dulcose [extracellular space] + Phosphoenolpyruvate [cytosol] <=> Galactitol 1-phosphate [cytosol] + Pyruvate [cytosol] | several | - | MDA3785948.1 | -
rxn05485_c0: N-Acetyl-D-glucosamine transport via PEP:Pyr PTS | N-Acetyl-D-glucosamine [extracellular space] + Phosphoenolpyruvate [cytosol] <=> N-Acetyl-D-glucosamine 6-phosphate [cytosol] + Pyruvate [cytosol] | several | - | MDA3785948.1 | -
rxn05501_c0: arbutin transport via PEP:Pyr PTS | Ursin [extracellular space] + Phosphoenolpyruvate [cytosol] <=> Arbutin-6P [cytosol] + Pyruvate [cytosol] | several | - | MDA3785948.1 | -
rxn09242_c0: D-sorbitol transport via PEP:Pyr PTS (periplasm) | Sorbitol [extracellular space] + Phosphoenolpyruvate [cytosol] <=> Sorbitol 6-phosphate [cytosol] + Pyruvate [cytosol] | several | - | MDA3785948.1 | -
rxn05610_c0: D-mannose transport via PEP:Pyr PTS | D-Mannose [extracellular space] + Phosphoenolpyruvate [cytosol] <=> D-mannose-6-phosphate [cytosol] + Pyruvate [cytosol] | several | - | MDA3785948.1 | -
rxn05226_c0: D-glucose transport via PEP:Pyr PTS | D-Glucose [extracellular space] + Phosphoenolpyruvate [cytosol] <=> D-glucose-6-phosphate [cytosol] + Pyruvate [cytosol] | several | - | MDA3785948.1 | -
rxn02005_c0: trehalose transport via PEP:Pyr PTS | TRHL [extracellular space] + Phosphoenolpyruvate [cytosol] <=> Trehalose 6-phosphate [cytosol] + Pyruvate [cytosol] | several | - | MDA3785948.1 | -
rxn05516_c0: Cadmium-translocating P-type ATPase | Cd2+ [cytosol] + H2O [cytosol] + ATP [cytosol] => Cd2+ [extracellular space] + ADP [cytosol] + Phosphate [cytosol] + H+ [cytosol] | several | 3.6.3.3, 3.6.3.46, 3.A.3.-.- | MDA3785998.1 or MDA3785827.1 | -
rxn05517_c0: cadminum transport out via antiport | H+ [extracellular space] + K+ [extracellular space] + Cd2+ [cytosol] <=> H+ [cytosol] + K+ [cytosol] + Cd2+ [extracellular space] | several | - | MDA3786441.1 | -
rxn08192_c0: Cob(1)alamin transport via ABC system (periplasm) | Cbl [extracellular space] + H2O [cytosol] + ATP [cytosol] => Cbl [cytosol] + ADP [cytosol] + Phosphate [cytosol] + H+ [cytosol] | several | 3.6.3.33 | MDA3785506.1 or (MDA3785286.1 and MDA3785287.1) or MDA3786644.1 | -
rxn05514_c0: calcium transport in/out via proton antiporter | Ca2+ [cytosol] + H+ [extracellular space] <=> Ca2+ [extracellular space] + H+ [cytosol] | several | 2.A.19.-.- | MDA3785841.1 | -
rxn05161_c0: nonpolar-amino-acid-transporting ATPase | L-Leucine [extracellular space] + H2O [cytosol] + ATP [cytosol] => L-Leucine [cytosol] + ADP [cytosol] + Phosphate [cytosol] + H+ [cytosol] | several | 3.6.3.22 | MDA3786088.1 or MDA3786091.1 or MDA3786089.1 or MDA3786090.1 or MDA3786087.1 | -
rxn05466_c0: Ammonia transport via diffusion | NH3 [extracellular space] <=> NH3 [cytosol] | several | - | MDA3785785.1 or MDA3786038.1 | -
rxn05174_c0: nickel transport via ABC system | Ni2+ [extracellular space] + H2O [cytosol] + ATP [cytosol] => Ni2+ [cytosol] + ADP [cytosol] + Phosphate [cytosol] + H+ [cytosol] | several | 3.6.3.24, 7.2.2.i | MDA3786216.1 or MDA3786217.1 | -
rxn05595_c0: potassium irreversible transport via proton symporter | K+ [extracellular space] + H+ [extracellular space] <=> K+ [cytosol] + H+ [cytosol] | several | 2.A.37.-.- | MDA3785420.1 or MDA3786415.1 or MDA3785419.1 or MDA3785399.1 | -
rxn05145_c0: phosphate-transporting ATPase | Phosphate [extracellular space] + H2O [cytosol] + ATP [cytosol] => ADP [cytosol] + 2 Phosphate [cytosol] + H+ [cytosol] | several | 3.6.3.27, 3.A.1.7.-, 7.3.2.1 | MDA3786546.1 or MDA3786650.1 or MDA3786318.1 | -
rxn05219_c0: nonpolar-amino-acid-transporting ATPase | L-Methionine [extracellular space] + H2O [cytosol] + ATP [cytosol] => L-Methionine [cytosol] + ADP [cytosol] + Phosphate [cytosol] + H+ [cytosol] | several | 3.6.3.22 | MDA3786404.1 | -
rxn10113_c0: cytochrome oxidase bo3 (ubiquinol-8: 2.5 protons) | 0.5 O2 [cytosol] + Ubiquinol-8 [cytosol] + 2.5 H+ [cytosol] => Ubiquinone-8 [cytosol] + H2O [cytosol] + 2.5 H+ [extracellular space] | several | - | MDA3785325.1 | -
rxn10162_c0: Hexadecanoate transport via proton symport | Palmitate [extracellular space] + H+ [extracellular space] <=> Palmitate [cytosol] + H+ [cytosol] | several | - | MDA3785624.1 | -
rxn10122_c0: NADH dehydrogenase (ubiquinone-8 & 3.5 protons) | NADH [cytosol] + 4.5 H+ [cytosol] + Ubiquinone-8 [cytosol] <=> NAD [cytosol] + 3.5 H+ [extracellular space] + Ubiquinol-8 [cytosol] | several | 1.6.5.3 | MDA3786865.1 and (MDA3785681.1 or MDA3785680.1 or MDA3786277.1) and MDA3786863.1 and MDA3785687.1 and (MDA3786866.1 or MDA3785688.1) and MDA3786864.1 and MDA3785685.1 and MDA3785684.1 and MDA3786276.1 and MDA3785686.1 and MDA3785683.1 | -
rxn05515_c0: ATP phosphohydrolase (vitamin B12-importing) | Vitamin B12r [extracellular space] + H2O [cytosol] + ATP [cytosol] => Vitamin B12r [cytosol] + ADP [cytosol] + Phosphate [cytosol] + H+ [cytosol] | several | 3.6.3.33 | MDA3785287.1 | -
rxn08475_c0: iron (II) transport via diffusion (extracellular to periplasm) | Fe2+ [cytosol] <=> Fe2+ [extracellular space] | several | - | MDA3786800.1 | -
rxn05312_c0: Inorganic phosphate transporter | Phosphate [cytosol] + H+ [cytosol] => Phosphate [extracellular space] + H+ [extracellular space] | several | 2.A.20.-.- | MDA3785781.1 | -
rxn05209_c0: Proton sodium antiport | Na+ [extracellular space] + H+ [cytosol] <=> Na+ [cytosol] + H+ [extracellular space] | several | - | MDA3786726.1 or MDA3785848.1 or MDA3786726.1 or MDA3785848.1 or MDA3785841.1 | -
rxn09003_c0: Nitrate reductase (Menaquinol-8) (periplasm) | Nitrate [cytosol] + 2 H+ [cytosol] + Menaquinol 8 [cytosol] <=> H2O [cytosol] + 2 H+ [extracellular space] + Nitrite [cytosol] + Menaquinone 8 [cytosol] | several | - | MDA3786011.1 or MDA3786010.1 | -
rxn14427_c0: Nitrate reductase cytochrome-c type (2 protons translocated) | Cytochrome-C-red [cytosol] + 3 H+ [extracellular space] + Nitrate [cytosol] <=> Cytochrome-C-ox [cytosol] + H2O [cytosol] + Nitrite [cytosol] | several | - | MDA3786011.1 or MDA3786010.1 | -
rxn10163_c0: Tetradecanoate transport via proton symport | Myristic acid [extracellular space] + H+ [extracellular space] <=> Myristic acid [cytosol] + H+ [cytosol] | several | - | MDA3785624.1 | -
rxn08241_c0: cobalt (Co+2) transport via diffusion (extracellular to periplasm) | Co2+ [cytosol] <=> Co2+ [extracellular space] | several | - | MDA3785651.1 | -
rxn09001_c0: Nitrate reductase (Ubiquinol-8) (periplasm) | 2 H+ [cytosol] + Nitrate [cytosol] + Ubiquinol-8 [cytosol] => H2O [cytosol] + 2 H+ [extracellular space] + Nitrite [cytosol] + Ubiquinone-8 [cytosol] | several | 1.7.99.4 | MDA3786011.1 or MDA3786010.1 | -
rxn08234_c0: chloride (Cl-1) transport via diffusion (extracellular to periplasm) | Cl- [cytosol] <=> Cl- [extracellular space] | several | - | MDA3786064.1 or MDA3786064.1 | -
rxn08715_c0: Mercury (Hg+2) ABC transporter (periplasm) | Hg2+ [cytosol] + H2O [cytosol] + ATP [cytosol] => Hg2+ [extracellular space] + ADP [cytosol] + Phosphate [cytosol] + H+ [cytosol] | several | - | MDA3785998.1 or MDA3785827.1 | -
rxn05313_c0: phosphate transport in/out via three Na+ symporter | Phosphate [extracellular space] + 3 Na+ [extracellular space] <=> Phosphate [cytosol] + 3 Na+ [cytosol] | several | 2.A.58.-.- | MDA3785791.1 | -
rxn08287_c0: cytochrome oxidase bd (menaquinol-8: 2 protons) (periplasm) | 0.5 O2 [cytosol] + 2 H+ [cytosol] + Menaquinol 8 [cytosol] => H2O [cytosol] + 2 H+ [extracellular space] + Menaquinone 8 [cytosol] | several | - | MDA3785325.1 | -
rxn05179_c0: nonpolar-amino-acid-transporting ATPase | L-Isoleucine [extracellular space] + H2O [cytosol] + ATP [cytosol] => ADP [cytosol] + Phosphate [cytosol] + H+ [cytosol] + L-Isoleucine [cytosol] | several | 3.6.3.22 | MDA3786090.1 or MDA3786087.1 or MDA3786088.1 or MDA3786091.1 or MDA3786089.1 | -
rxn05596_c0: potassium transport out via proton antiport | H+ [extracellular space] + K+ [cytosol] <=> H+ [cytosol] + K+ [extracellular space] | several | 2.A.37.-.- | MDA3786416.1 | -
rxn05187_c0: Vitamin ABC transport | Vitamin B12 [extracellular space] + H2O [cytosol] + ATP [cytosol] => Vitamin B12 [cytosol] + ADP [cytosol] + Phosphate [cytosol] + H+ [cytosol] | several | - | MDA3785506.1 or MDA3786644.1 or MDA3785287.1 | -
rxn05168_c0: nonpolar-amino-acid-transporting ATPase | L-Valine [extracellular space] + H2O [cytosol] + ATP [cytosol] => ADP [cytosol] + Phosphate [cytosol] + H+ [cytosol] + L-Valine [cytosol] | several | 3.6.3.22 | MDA3786090.1 or MDA3786087.1 or MDA3786088.1 or MDA3786091.1 or MDA3786089.1 | -
rxn10161_c0: Octadecanoate transport via proton symport | ocdca [extracellular space] + H+ [extracellular space] <=> H+ [cytosol] + ocdca [cytosol] | several | - | MDA3785624.1 | -
rxn05206_c0: Potassium uptake | K+ [extracellular space] <=> K+ [cytosol] | several | 1.A.1.-.- | MDA3785349.1 | -
rxn08070_c0: Adenosylcobalamin transport via ABC system (periplasm) | Calomide [extracellular space] + H2O [cytosol] + ATP [cytosol] => ADP [cytosol] + Phosphate [cytosol] + H+ [cytosol] + Calomide [cytosol] | several | 3.6.3.33 | MDA3785287.1 or MDA3785506.1 or MDA3786644.1 | -
rxn05319_c0: H2Ot5 | H2O [cytosol] => H2O [extracellular space] | several | - | - | -
rxn05195_c0: ATP phosphohydrolase (ferric-ion-transporting) | fe3 [extracellular space] + H2O [cytosol] + ATP [cytosol] => fe3 [cytosol] + ADP [cytosol] + Phosphate [cytosol] + H+ [cytosol] | several | 3.6.3.30, 7.2.2.e | - | -
rxn05468_c0: O2 transport via diffusion | O2 [extracellular space] <=> O2 [cytosol] | several | - | - | -
rxn05467_c0: CO2 transporter via diffusion | CO2 [extracellular space] <=> CO2 [cytosol] | several | - | - | -
rxn05318_c0: ADNt2r | H+ [extracellular space] + Adenosine [extracellular space] => H+ [cytosol] + Adenosine [cytosol] | several | - | - | -
rxn10832_c0: CoA transporter | CoA [extracellular space] => CoA [cytosol] | several | - | - | -
rxn08680_c0: GTP transport via diffusion (extracellular to periplasm) | GTP [extracellular space] => GTP [cytosol] | several | - | - | -
rxn10895_c0: uridine transport in via sodium symport | Uridine [extracellular space] + Na+ [extracellular space] => Uridine [cytosol] + Na+ [cytosol] | several | - | - | -
rxn09696_c0: S-adenosylmethionine permease SAM3 | S-Adenosyl-L-methionine [extracellular space] + H+ [extracellular space] => S-Adenosyl-L-methionine [cytosol] + H+ [cytosol] | several | - | - | -
rxn05317_c0: Transport of deoxyadenosine, extracellular | H+ [extracellular space] + Deoxyadenosine [extracellular space] => H+ [cytosol] + Deoxyadenosine [cytosol] | several | - | - | -
rxn10577_c0: Nitrogen exchange, diffusion | N2 [extracellular space] => N2 [cytosol] | several | - | - | -
rxn09686_c0: dTTP reversible uniport | TTP [extracellular space] => TTP [cytosol] | several | - | - | -
rxn08323_c0: deoxyguanosine transport in via proton symport (periplasm) | H+ [extracellular space] + Deoxyguanosine [extracellular space] => H+ [cytosol] + Deoxyguanosine [cytosol] | several | - | - | -
rxn05645_c0: riboflavin transport in via proton symport | H+ [extracellular space] + Riboflavin [extracellular space] => H+ [cytosol] + Riboflavin [cytosol] | several | - | - | -
rxn05148_c0: Heme transport via ABC system | H2O [cytosol] + ATP [cytosol] + Heme [extracellular space] => ADP [cytosol] + Phosphate [cytosol] + Heme [cytosol] + H+ [cytosol] | several | - | - | -
rxn05525_c0: CMP transport in/out via proton symport | CMP [extracellular space] + H+ [extracellular space] => CMP [cytosol] + H+ [cytosol] | several | - | - | -
rxn09657_c0: Thiamine transporter | H+ [extracellular space] + Thiamin [extracellular space] => H+ [cytosol] + Thiamin [cytosol] | several | - | - | -
rxn08854_c0: L-lysine transport in via proton symport (periplasm) | L-Lysine [extracellular space] + H+ [extracellular space] => L-Lysine [cytosol] + H+ [cytosol] | several | - | - | -
rxn05663_c0: L-tryptophan transport in via proton symport | L-Tryptophan [extracellular space] + H+ [extracellular space] => L-Tryptophan [cytosol] + H+ [cytosol] | several | 2.A.3.1.- | - | -
rxn13360_c0: NADP transporter | NADP [extracellular space] => NADP [cytosol] | several | - | - | -
rxn05618_c0: manganese transport in via proton symport | Mn2+ [extracellular space] + H+ [extracellular space] => Mn2+ [cytosol] + H+ [cytosol] | several | 2.A.55.-.- | - | -
rxn05223_c0: Biotin ABC transporter | H2O [cytosol] + ATP [cytosol] + BIOT [extracellular space] => ADP [cytosol] + Phosphate [cytosol] + H+ [cytosol] + BIOT [cytosol] | several | - | - | -
rxn08304_c0: M-diaminopimelic acid ABC transport (periplasm) | H2O [cytosol] + ATP [cytosol] + meso-2,6-Diaminopimelate [extracellular space] => ADP [cytosol] + Phosphate [cytosol] + H+ [cytosol] + meso-2,6-Diaminopimelate [cytosol] | several | 7.4.2.- | - | -
rxn05255_c0: folate transport via proton simport | H+ [extracellular space] + Folate [extracellular space] => H+ [cytosol] + Folate [cytosol] | several | - | - | -
rxn05471_c0: GMP transport via proton symport | H+ [extracellular space] + GMP [extracellular space] => H+ [cytosol] + GMP [cytosol] | several | - | - | -
rxn05543_c0: oligopeptide-transporting ATPase | H2O [cytosol] + ATP [cytosol] + Ala-His [extracellular space] => ADP [cytosol] + Phosphate [cytosol] + H+ [cytosol] + Ala-His [cytosol] | several | 3.6.3.23, 3.A.1.5.- | - | -
rxn07917_c0: 1,2 diacylglycerol transport via flipping (periplasm to cytoplasm, n-C18:0) | 1,2-Diacyl-sn-glycerol dioctadecanoyl [extracellular space] => 1,2-Diacyl-sn-glycerol dioctadecanoyl [cytosol] | several | - | - | -
rxn08676_c0: Reduced glutathione via ABC system (periplasm) | H2O [cytosol] + ATP [cytosol] + GSH [extracellular space] => ADP [cytosol] + Phosphate [cytosol] + GSH [cytosol] + H+ [cytosol] | several | 7.4.2.i | - | -
rxn30453_c0: 2-Aminoethylphosphonate transport via ABC system | H2O [cytosol] + ATP [cytosol] + Ciliatine [extracellular space] => Ciliatine [cytosol] + ADP [cytosol] + Phosphate [cytosol] + H+ [cytosol] | several | - | - | -
rxn08098_c0: D-alanyl-D-alanine (DalaDala) transport via ABC system (periplasm) | H2O [cytosol] + ATP [cytosol] + Ala-Ala [extracellular space] => ADP [cytosol] + Phosphate [cytosol] + H+ [cytosol] + Ala-Ala [cytosol] | several | 3.6.3.23 | - | -
rxn29260_c0: TRANS-RXNBWI-115525 | H+ [cytosol] + fe3 [extracellular space] => H+ [extracellular space] + fe3 [cytosol] | several | - | - | -
rxn10118_c0: hydrogenase (ubiquinone-8: 2 protons) | 2 H+ [cytosol] + H2 [cytosol] + Ubiquinone-8 [cytosol] => 2 H+ [extracellular space] + Ubiquinol-8 [cytosol] | several | 1.18.99.1 | - | -
rxn10481_c0: Copper transport via ABC system | Cu2+ [extracellular space] + H2O [cytosol] + ATP [cytosol] => Cu2+ [cytosol] + ADP [cytosol] + Phosphate [cytosol] + H+ [cytosol] | several | - | MDA3785998.1 or MDA3785827.1 | -
rxn05528_c0: Copper-transporting ATPase | H2O [cytosol] + ATP [cytosol] + Cu2+ [cytosol] => ADP [cytosol] + Phosphate [cytosol] + Cu2+ [extracellular space] + H+ [cytosol] | several | 3.6.3.-, 3.6.3.4, 3.A.3.-.- | MDA3785998.1 or MDA3785827.1 | -
rxn05150_c0: zinc transport via ABC system | Zn2+ [extracellular space] + H2O [cytosol] + ATP [cytosol] => Zn2+ [cytosol] + ADP [cytosol] + Phosphate [cytosol] + H+ [cytosol] | several | 3.A.1.15.-, 7.2.2.s | MDA3786152.1 or MDA3786684.1 or MDA3786685.1 or MDA3786153.1 | -
rxn05315_c0: ZN2t4 | Zn2+ [cytosol] + H+ [extracellular space] + K+ [extracellular space] <=> Zn2+ [extracellular space] + H+ [cytosol] + K+ [cytosol] | several | - | MDA3786441.1 | -
rxn09390_c0: zinc (Zn+2) transport via diffusion (extracellular to periplasm) | Zn2+ [cytosol] => Zn2+ [extracellular space] | several | - | - | -
rxn05616_c0: magnesium transport in/out via permease (no H+) | Mg [cytosol] <=> Mg [extracellular space] | several | 1.A.35.-.- | MDA3785651.1 | -
rxn08924_c0: Mg2+-importing ATPase | H2O [cytosol] + ATP [cytosol] + Mg [extracellular space] => ADP [cytosol] + Phosphate [cytosol] + H+ [cytosol] + Mg [cytosol] | several | 3.6.3.2, 7.2.2.m | - | -

Genes: MDA3785838.1, MDA3785998.1, MDA3785827.1, MDA3785781.1, MDA3785948.1, MDA3785506.1, MDA3785286.1, MDA3785287.1, MDA3786644.1, MDA3785841.1, MDA3786088.1, MDA3786091.1, MDA3786089.1, MDA3786090.1, MDA3786087.1, MDA3785785.1, MDA3786038.1, MDA3786216.1, MDA3786217.1, MDA3785420.1, MDA3786415.1, MDA3785419.1, MDA3785399.1, MDA3786546.1, MDA3786650.1, MDA3786318.1, MDA3786404.1, MDA3785325.1, MDA3786152.1, MDA3786684.1, MDA3786685.1, MDA3786153.1, MDA3785624.1, MDA3786865.1, MDA3785681.1, MDA3785680.1, MDA3786277.1, MDA3786863.1, MDA3785687.1, MDA3786866.1, MDA3785688.1, MDA3786864.1, MDA3785685.1, MDA3785684.1, MDA3786276.1, MDA3785686.1, MDA3785683.1, MDA3786800.1, MDA3786441.1, MDA3786726.1, MDA3785848.1, MDA3786011.1, MDA3786010.1, MDA3785651.1, MDA3786064.1, MDA3785791.1, MDA3786416.1, MDA3785349.1